sedoheptulose bisphosphate bypass in an organism or community that the file does not name
Subsystem of MGYG000311145.gff (ParkinsonLab/ChickenGIT_modeling), a genome-scale metabolic model of an organism or community that the file does not name. It holds 4 reactions and 1 gene.

- D-fructose-1,6-bisphosphate ⇌ Glyceraldehyde3-phosphate + Glycerone-phosphate in the cytosol. D-fructose-1,6-bisphosphate D-glyceraldehyde-3-phosphate-lyase (glycerone-phosphate-forming) (EC 4.1.2.13, 4.1.2.7), encoded by MGYG000311145_6_8413_7526.
- Sedoheptulose 1,7-bisphosphate ⇌ Glycerone-phosphate + D-Erythrose4-phosphate in the cytosol. Sedoheptulose 1,7-bisphosphate D-glyceraldehyde-3-phosphate-lyase (EC 4.1.2.13, 4.1.2.7), encoded by MGYG000311145_6_8413_7526.
- D-fructose-1-phosphate ⇌ Glycerone-phosphate + D-Glyceraldehyde in the cytosol. D-Fructose 1-phosphate D-glyceraldehyde-3-phosphate-lyase (EC 4.1.2.13, 4.1.2.7), encoded by MGYG000311145_6_8413_7526.
- 1,6-di-O-phosphonato-beta-D-fructofuranose ⇌ Glyceraldehyde3-phosphate + Glycerone-phosphate in the cytosol. beta-D-fructose-1,6-bisphosphate D-glyceraldehyde-3-phosphate-lyase (glycerone-phosphate-forming) (EC 4.1.2.13, 4.1.2.7), encoded by MGYG000311145_6_8413_7526.